filtered-Reactions.tbl (DriesClose/Validation-PaRMMoSaHN): EXC-STARCH-N27
Organism: an organism or community that the file does not name
8 reactions and 19 genes.

1. ATP phosphohydrolase (protein-secreting), EC 7.1.2.2, 3.6.3.14
   H2O + ATP → H+ + ADP + Phosphate  (cytosol)
   Genes: ((KMAKEL_06600 or KMAKEL_11590) and (KMAKEL_06610 or KMAKEL_09005 or KMAKEL_11580)) or KMAKEL_03635 or KMAKEL_05075 or KMAKEL_10605 or KMAKEL_11385 or KMAKEL_14280 or KMAKEL_17835 or KMAKEL_19670

2. ATP phosphohydrolase (disaccharide-importing), EC 3.6.3.18, 7.5.2.2
   H2O [cytosol] + ATP [cytosol] + Amylotriose [extracellular space] → H+ [cytosol] + ADP [cytosol] + Phosphate [cytosol] + Amylotriose [cytosol]
   Genes: KMAKEL_05075 or KMAKEL_10785 or KMAKEL_18135 or KMAKEL_18150

3. alpha-amylase, EC 3.2.1.1
   Starch ⇌ Dextrin  (cytosol)
   Genes: KMAKEL_03100 or KMAKEL_13490

4. alpha or beta glcosidase (acting on maltotridecaose), EC 3.2.1.1
   6 H2O + Maltotridecaose-e0 → D-Glucose + 6 Maltose  (extracellular space)
   Genes: KMAKEL_03100 or KMAKEL_13490

5. Maltose-ABC transport, EC 3.6.3.18, 3.6.3.19, 3.A.1.1.-
   H2O [cytosol] + ATP [cytosol] + Maltose [extracellular space] → H+ [cytosol] + Maltose [cytosol] + ADP [cytosol] + Phosphate [cytosol]
   Genes: KMAKEL_05075 or KMAKEL_12040 or KMAKEL_13625 or KMAKEL_18135

6. alpha or beta glcosidase (acting on maltooctaose), EC 3.2.1.1
   3 H2O + Maltooctaose-e0 → 4 Maltose  (extracellular space)
   Genes: KMAKEL_03100 or KMAKEL_13490

7. alpha or beta glcosidase (acting on maltohexose), EC 3.2.1.1
   2 H2O + Maltohexaose-e0 → 3 Maltose  (extracellular space)
   Genes: KMAKEL_03100 or KMAKEL_13490

8. alpha or beta glcosidase (acting on maltoundecaose), EC 3.2.1.1
   5 H2O + Maltoundecaose-e0 → D-Glucose + 5 Maltose  (extracellular space)
   Genes: KMAKEL_03100 or KMAKEL_13490

Genes: KMAKEL_06600, KMAKEL_11590, KMAKEL_06610, KMAKEL_09005, KMAKEL_11580, KMAKEL_03635, KMAKEL_05075, KMAKEL_10605, KMAKEL_11385, KMAKEL_14280, KMAKEL_17835, KMAKEL_19670, KMAKEL_12040, KMAKEL_13625, KMAKEL_18135, KMAKEL_10785, KMAKEL_18150, KMAKEL_03100, KMAKEL_13490